Pathway: O-Antigen nucleotide sugar biosynthesis - Peribacillus sp. JNUCC41
KEGG pathway perj00541
Organism: Peribacillus sp. JNUCC41 (Prokaryotes > Bacteria > Bacilli > Peribacillus)
The steps and any description are KEGG's general ones. This genome's genes are matched to them by orthology.
Only part of this genome's gene assignments is listed here.
Class: Metabolism > Glycan biosynthesis and metabolism

Reactions:
- UDP-glucose => UDP-glucuronate. UDP-glucose + H2O + 2 NAD+ <=> UDP-glucuronate + 2 NADH + 2 H+ (R00286, EC 1.1.1.22). Catalysed by UDPglucose 6-dehydrogenase: JNUCC41_22375.
- D-Glucose 1-phosphate <=> UDP-glucose. UTP + D-Glucose 1-phosphate <=> Diphosphate + UDP-glucose (R00289, EC 2.7.7.9). Catalysed by UTP--glucose-1-phosphate uridylyltransferase: galU (JNUCC41_05475), galU (JNUCC41_13490), galU (JNUCC41_22380).
- N-Acetyl-alpha-D-glucosamine 1-phosphate => UDP-N-acetyl-alpha-D-glucosamine. UTP + N-Acetyl-alpha-D-glucosamine 1-phosphate <=> Diphosphate + UDP-N-acetyl-alpha-D-glucosamine (R00416, EC 2.7.7.23). Catalysed by bifunctional UDP-N-acetylglucosamine pyrophosphorylase / glucosamine-1-phosphate N-acetyltransferase: glmU (JNUCC41_09250).
